Beta-alanine metabolism in Desulfitobacterium hafniense PCP 1
Subsystem of AGORA2 Desulfitobacterium hafniense PCP 1, a genome-scale metabolic model of Desulfitobacterium hafniense PCP 1, version 2.01. It holds 4 reactions and 3 genes.

1. Aminobutyraldehyde Dehydrogenase (ABUTD), EC 1.2.1.-, 1.2.1.19, 1.2.1.3
   4-Aminobutanal + Water + Nicotinamide adenine dinucleotide => 4-Aminobutanoate + 2 proton + Nicotinamide adenine dinucleotide - reduced  (cytosol)
   Genes: A37Y_RS0109435 or A37Y_RS0111855

2. 4-Aminobutyraldehyde:nad[c]+ oxidoreductase (ABUTR), EC 1.2.1.3
   4-Aminobutanal + Water + Nicotinamide adenine dinucleotide phosphate <=> 4-Aminobutanoate + 2 proton + Nicotinamide adenine dinucleotide phosphate - reduced  (cytosol)
   Genes: A37Y_RS0109435 or A37Y_RS0111855

3. Aspartate 1-Decarboxylase (ASP1DC), EC 4.1.1.11, 4.1.1.15
   L-aspartate + proton => beta-alanine + Carbon dioxide  (cytosol)
   Genes: A37Y_RS0106640

4. Beta-Aminopropion Aldehyde:NAD+ Oxidoreductase (BAMPPALDOX)
   beta-Aminopropion aldehyde + Water + Nicotinamide adenine dinucleotide => beta-alanine + 2 proton + Nicotinamide adenine dinucleotide - reduced  (cytosol)
   Genes: A37Y_RS0109435 or A37Y_RS0111855